AGORA2 Campylobacter jejuni subsp jejuni S3: Thiamine metabolism
Organism: Campylobacter jejuni subsp jejuni S3
10 reactions and 13 genes.

1. 4-amino-5-hydroxymethyl-2-methylpyrimidine synthetase
   5-amino-1-(5-phospho-D-ribosyl)imidazole + H2O => 4-Amino-5-hydroxymethyl-2-methylpyrimidine + glycolaldehyde + 0.5 O2 + phosphate  (cytosol)
   Genes: CJS3_RS02210

2. hydroxymethylpyrimidine kinase (ATP), EC 2.7.1.49
   4-Amino-5-hydroxymethyl-2-methylpyrimidine + ATP => 4-Amino-2-methyl-5-phosphomethylpyrimidine + ADP + H+  (cytosol)
   Genes: CJS3_RS05570

3. phosphomethylpyrimidine kinase, EC 2.7.4.7
   4-Amino-2-methyl-5-phosphomethylpyrimidine + ATP => 2-Methyl-4-amino-5-hydroxymethylpyrimidine diphosphate + ADP  (cytosol)
   Genes: 718271.4.1122_18.peg

4. thiamine-phosphate diphosphorylase, EC 2.5.1.3
   2-Methyl-4-amino-5-hydroxymethylpyrimidine diphosphate + 4-Methyl-5-(2-phosphoethyl)-thiazole + H+ => Diphosphate + Thiamin monophosphate  (cytosol)
   Genes: CJS3_RS05565

5. thiamine-phosphate kinase, EC 2.7.4.16
   ATP + Thiamin monophosphate => ADP + Thiamine diphosphate  (cytosol)
   Genes: WP_002867254.1 or CJS3_RS07565

6. Thiamine-phosphate diphosphorylase
   2-Methyl-4-amino-5-hydroxymethylpyrimidine diphosphate + 4-Methyl-5-[2-(phosphonooxy)ethyl]-1,3-thiazole-2-carboxylate + 2 H+ <=> CO2 + Diphosphate + Thiamin monophosphate  (cytosol)
   Genes: 718271.4.1121_5.peg

7. 4-amino-2-methyl-5-phosphomethylpyrimidine synthetase
   5-amino-1-(5-phospho-D-ribosyl)imidazole + H2O + NAD+ => 4-Amino-2-methyl-5-phosphomethylpyrimidine + 2 Formate + 3 H+ + NADH  (cytosol)

8. 4-amino-2-methyl-5-phosphomethylpyrimidine synthetase
   5-amino-1-(5-phospho-D-ribosyl)imidazole + S-Adenosyl-L-methionine => 4-Amino-2-methyl-5-phosphomethylpyrimidine + carbon monoxide + 5-Deoxyadenosine + Formate + 2 H+ + L-methionine  (cytosol)
   Genes: 718271.4.443_16.peg

9. Thiazole synthase
   1-deoxy-D-xylulose 5-phosphate + Iminoglycine + Thiocarboxy-[ThiS protein] <=> 2-[(2R,5Z)-2-Carboxy-4-methylthiazol-5(2H)-ylidene]ethyl phosphate + 2 H2O + H+ + [ThiS protein]  (cytosol)
   Genes: 718271.4.1088.peg

10. thiazole phosphate synthesis
   ATP + L-cysteine + 1-deoxy-D-xylulose 5-phosphate + L-tyrosine => 4-Hydroxy-benzyl alcohol + 4-Methyl-5-(2-phosphoethyl)-thiazole + L-alanine + AMP + CO2 + H2O + H+ + Diphosphate  (cytosol)
   Genes: CJS3_RS01150 and unknown gene and CJS3_RS05400 and CJS3_RS05395 and CJS3_RS05405 and unknown gene

Genes: CJS3_RS02210, 718271.4.443_16.peg, 718271.4.1088.peg, CJS3_RS05570, 718271.4.1122_18.peg, CJS3_RS01150, CJS3_RS05400, CJS3_RS05395, CJS3_RS05405, WP_002867254.1, CJS3_RS07565, CJS3_RS05565, 718271.4.1121_5.peg